One subsystem of AGORA2 Escherichia coli 09BKT078844, a genome-scale metabolic model of Escherichia coli 09BKT078844, version 2.01: 1140 reactions (part 4 of 6).

- glycine betaine [extracellular space] ⇌ glycine betaine [periplasm]. glycine betaine diffusion extracellular to periplasm, no gene assigned.
- ATP [cytosol] + glycine betaine [periplasm] + H2O [cytosol] → ADP [cytosol] + glycine betaine [cytosol] + H+ [cytosol] + phosphate [cytosol]. Glycine betaine transport via ABC system, periplasmatic, no gene assigned.
- glycine betaine [periplasm] + H+ [periplasm] ⇌ glycine betaine [cytosol] + H+ [cytosol]. Glycine betaine transport via proton symport, reversible, periplasmatic, no gene assigned.
- Glycerol 3-phosphate [extracellular space] ⇌ Glycerol 3-phosphate [periplasm]. Glycerol 3-phosphate diffusion extracellular to periplasm, no gene assigned.
- ATP [cytosol] + Glycerol 3-phosphate [periplasm] + H2O [cytosol] → ADP [cytosol] + Glycerol 3-phosphate [cytosol] + H+ [cytosol] + phosphate [cytosol]. sn-Glycerol 3-phosphate transport via ABC system, periplasmatic (EC 3.6.3.20), no gene assigned.
- Glycerol 3-phosphate [periplasm] + H+ [periplasm] → Glycerol 3-phosphate [cytosol] + H+ [cytosol]. glycerol-3-phosphate transport in via proton symport irreversible, periplasmatic, no gene assigned.
- Gly-Cys [extracellular space] ⇌ Gly-Cys [periplasm]. Gly-Cys diffusion extracellular to periplasm, no gene assigned.
- ATP [cytosol] + Gly-Cys [periplasm] + H2O [cytosol] → ADP [cytosol] + Gly-Cys [cytosol] + H+ [cytosol] + phosphate [cytosol]. Gly-Cys ABC transporter, periplasmatic, no gene assigned.
- Glycerol [extracellular space] ⇌ Glycerol [periplasm]. Glycerol diffusion extracellular to periplasm, no gene assigned.
- Glycerol [cytosol] ⇌ Glycerol [periplasm]. Glycerol Transport via Channel, periplasmatic, no gene assigned.
- Glycyl-L-glutamine [extracellular space] ⇌ Glycyl-L-glutamine [periplasm]. Glycyl-L-glutamine diffusion extracellular to periplasm, no gene assigned.
- ATP [cytosol] + Glycyl-L-glutamine [periplasm] + H2O [cytosol] → ADP [cytosol] + Glycyl-L-glutamine [cytosol] + H+ [cytosol] + phosphate [cytosol]. Glycyl-L-glutamine transport via ABC system, periplasmatic, no gene assigned.
- Glycyl-L-glutamate [extracellular space] ⇌ Glycyl-L-glutamate [periplasm]. Glycyl-L-glutamate diffusion extracellular to periplasm, no gene assigned.
- ATP [cytosol] + Glycyl-L-glutamate [periplasm] + H2O [cytosol] → ADP [cytosol] + Glycyl-L-glutamate [cytosol] + H+ [cytosol] + phosphate [cytosol]. Glycyl-L-glutamate transport via ABC system, periplasmatic, no gene assigned.
- Glycylleucine [extracellular space] ⇌ Glycylleucine [periplasm]. Glycylleucine diffusion extracellular to periplasm, no gene assigned.
- Glycylleucine [periplasm] + H+ [periplasm] → Glycylleucine [cytosol] + H+ [cytosol]. Transport of Glycylleucine by the Apical Pept1 Amino Acid Transporters, periplasmatic, no gene assigned.
- Glycyl-L-methionine [extracellular space] ⇌ Glycyl-L-methionine [periplasm]. Glycyl-L-methionine diffusion extracellular to periplasm, no gene assigned.
- ATP [cytosol] + Glycyl-L-methionine [periplasm] + H2O [cytosol] → ADP [cytosol] + Glycyl-L-methionine [cytosol] + H+ [cytosol] + phosphate [cytosol]. Glycyl-L-methionine transport via ABC system, periplasmatic, no gene assigned.
- Glycylphenylalanine [extracellular space] ⇌ Glycylphenylalanine [periplasm]. Glycylphenylalanine diffusion extracellular to periplasm, no gene assigned.
- ATP [cytosol] + Glycylphenylalanine [periplasm] + H2O [cytosol] → ADP [cytosol] + Glycylphenylalanine [cytosol] + H+ [cytosol] + phosphate [cytosol]. Glycyl-L-phenylalanine transport via ABC system, periplasmatic, no gene assigned.
- Glycylproline [extracellular space] ⇌ Glycylproline [periplasm]. Glycylproline diffusion extracellular to periplasm, no gene assigned.
- ATP [cytosol] + Glycylproline [periplasm] + H2O [cytosol] → ADP [cytosol] + Glycylproline [cytosol] + H+ [cytosol] + phosphate [cytosol]. Glycyl-L-proline transport via ABC system, periplasmatic, no gene assigned.
- Glycyl-L-tyrosine [extracellular space] ⇌ Glycyl-L-tyrosine [periplasm]. Glycyl-L-tyrosine diffusion extracellular to periplasm, no gene assigned.
- ATP [cytosol] + Glycyl-L-tyrosine [periplasm] + H2O [cytosol] → ADP [cytosol] + Glycyl-L-tyrosine [cytosol] + H+ [cytosol] + phosphate [cytosol]. Glycyl-L-tyrosine transport via ABC system, periplasmatic, no gene assigned.
- Glycine [extracellular space] ⇌ Glycine [periplasm]. Glycine diffusion extracellular to periplasm, no gene assigned.
- Glycine [periplasm] + H+ [periplasm] ⇌ Glycine [cytosol] + H+ [cytosol]. Glycine Reversible Transport via Proton Symport, periplasmatic, no gene assigned.
- Gemfibrozil 1-O-Beta-Glucuronide [extracellular space] ⇌ Gemfibrozil 1-O-Beta-Glucuronide [periplasm]. Gemfibrozil 1-O-Beta-Glucuronide diffusion extracellular to periplasm, no gene assigned.
- Gemfibrozil 1-O-Beta-Glucuronide [periplasm] + H+ [periplasm] → Gemfibrozil 1-O-Beta-Glucuronide [cytosol] + H+ [cytosol]. Glucuronate transport in via proton symport Gemfibrozil 1-O-Beta-Glucuronide, periplasmatic, no gene assigned.
- M3 Glucuronide [extracellular space] ⇌ M3 Glucuronide [periplasm]. M3 Glucuronide diffusion extracellular to periplasm, no gene assigned.
- M3 Glucuronide [periplasm] + H+ [periplasm] → M3 Glucuronide [cytosol] + H+ [cytosol]. Glucuronate transport in via proton symport M3 Glucuronide, periplasmatic, no gene assigned.
- Gemfibrozil M3 (Benzoic Acid Metabolite) [cytosol] → Gemfibrozil M3 (Benzoic Acid Metabolite) [periplasm]. beta-glucuronidase reaction product export Gemfibrozil M3 (Benzoic Acid Metabolite), periplasmatic, no gene assigned.
- Gemfibrozil M3 (Benzoic Acid Metabolite) [extracellular space] ⇌ Gemfibrozil M3 (Benzoic Acid Metabolite) [periplasm]. Gemfibrozil M3 (Benzoic Acid Metabolite) diffusion extracellular to periplasm, no gene assigned.
- M2 Glucuronide [extracellular space] ⇌ M2 Glucuronide [periplasm]. M2 Glucuronide diffusion extracellular to periplasm, no gene assigned.
- M2 Glucuronide [periplasm] + H+ [periplasm] → M2 Glucuronide [cytosol] + H+ [cytosol]. Glucuronate transport in via proton symport M2 Glucuronide, periplasmatic, no gene assigned.
- Gemfibrozil M2 (Benzyl Alcohol Metabolite) [cytosol] → Gemfibrozil M2 (Benzyl Alcohol Metabolite) [periplasm]. beta-glucuronidase reaction product export Gemfibrozil M2 (Benzyl Alcohol Metabolite), periplasmatic, no gene assigned.
- Gemfibrozil M2 (Benzyl Alcohol Metabolite) [extracellular space] ⇌ Gemfibrozil M2 (Benzyl Alcohol Metabolite) [periplasm]. Gemfibrozil M2 (Benzyl Alcohol Metabolite) diffusion extracellular to periplasm, no gene assigned.
- M1 Glucuronide [extracellular space] ⇌ M1 Glucuronide [periplasm]. M1 Glucuronide diffusion extracellular to periplasm, no gene assigned.
- M1 Glucuronide [periplasm] + H+ [periplasm] → M1 Glucuronide [cytosol] + H+ [cytosol]. Glucuronate transport in via proton symport M1 Glucuronide, periplasmatic, no gene assigned.
- Gemfibrozil M1 (4-Ring Hydroxylated Metabolite) [cytosol] → Gemfibrozil M1 (4-Ring Hydroxylated Metabolite) [periplasm]. beta-glucuronidase reaction product export Gemfibrozil M1 (4-Ring Hydroxylated Metabolite), periplasmatic, no gene assigned.
- Gemfibrozil M1 (4-Ring Hydroxylated Metabolite) [extracellular space] ⇌ Gemfibrozil M1 (4-Ring Hydroxylated Metabolite) [periplasm]. Gemfibrozil M1 (4-Ring Hydroxylated Metabolite) diffusion extracellular to periplasm, no gene assigned.
- Gemfibrozil [cytosol] → Gemfibrozil [periplasm]. beta-glucuronidase reaction product export Gemfibrozil, periplasmatic, no gene assigned.
- Gemfibrozil [extracellular space] ⇌ Gemfibrozil [periplasm]. Gemfibrozil diffusion extracellular to periplasm, no gene assigned.
- Guanosine [extracellular space] ⇌ Guanosine [periplasm]. Guanosine diffusion extracellular to periplasm, no gene assigned.
- Guanosine [periplasm] + H+ [periplasm] ⇌ Guanosine [cytosol] + H+ [cytosol]. Guanosine Transport in via Proton Symport Reversible, periplasmatic, no gene assigned.
- glucuronide-thiomethyl-acetaminophen conjugate [extracellular space] ⇌ glucuronide-thiomethyl-acetaminophen conjugate [periplasm]. glucuronide-thiomethyl-acetaminophen conjugate diffusion extracellular to periplasm, no gene assigned.
- glucuronide-thiomethyl-acetaminophen conjugate [periplasm] + H+ [periplasm] → glucuronide-thiomethyl-acetaminophen conjugate [cytosol] + H+ [cytosol]. Glucuronate transport in via proton symport glucuronide-thiomethyl-acetaminophen conjugate, periplasmatic, no gene assigned.
- H2O [extracellular space] ⇌ H2O [periplasm]. Water diffusion extracellular to periplasm, no gene assigned.
- H2O [periplasm] ⇌ H2O [cytosol]. H2O Transport via Diffusion, periplasmatic, no gene assigned.
- Hydrogen [cytosol] ⇌ Hydrogen [periplasm]. hydrogen transport, periplasmatic, no gene assigned.
- Hydrogen [extracellular space] ⇌ Hydrogen [periplasm]. Hydrogen diffusion extracellular to periplasm, no gene assigned.
- Hexadecanoate (n-C16:0) [extracellular space] ⇌ Hexadecanoate (n-C16:0) [periplasm]. Hexadecanoate (n-C16:0) diffusion extracellular to periplasm, no gene assigned.
- H+ [periplasm] + Hexadecanoate (n-C16:0) [periplasm] → H+ [cytosol] + Hexadecanoate (n-C16:0) [cytosol]. Hexadecanoate transport via proton symport, periplasmatic, no gene assigned.
- hexanesulfonate [extracellular space] ⇌ hexanesulfonate [periplasm]. hexanesulfonate diffusion extracellular to periplasm, no gene assigned.
- ATP [cytosol] + H2O [cytosol] + hexanesulfonate [periplasm] → ADP [cytosol] + H+ [cytosol] + hexanesulfonate [cytosol] + phosphate [cytosol]. hexanesulfonate transport via ABC system, periplasmatic, no gene assigned.
- ATP [cytosol] + H2O [cytosol] + Hg2+ [cytosol] → ADP [cytosol] + H+ [cytosol] + Hg2+ [periplasm] + phosphate [cytosol]. Mercury (Hg+2) ABC transporter, periplasmatic, no gene assigned.
- Hg2+ [extracellular space] ⇌ Hg2+ [periplasm]. Hg2+ diffusion extracellular to periplasm, no gene assigned.
- L-histidine [extracellular space] ⇌ L-histidine [periplasm]. L-histidine diffusion extracellular to periplasm, no gene assigned.
- L-histidine [cytosol] ⇌ L-histidine [periplasm]. Transport of L-Histidine by Y+ Transporter, periplasmatic, no gene assigned.
- ATP [cytosol] + H2O [cytosol] + L-histidine [periplasm] → ADP [cytosol] + H+ [cytosol] + L-histidine [cytosol] + phosphate [cytosol]. L-histidine transport via ABC system, periplasmatic (EC 3.6.3.21), no gene assigned.
- H+ [periplasm] + L-histidine [periplasm] → H+ [cytosol] + L-histidine [cytosol]. L histidine transport in via proton symport, periplasmatic, no gene assigned.
- Hesperetin 3,7-Diglucuronide [extracellular space] ⇌ Hesperetin 3,7-Diglucuronide [periplasm]. Hesperetin 3,7-Diglucuronide diffusion extracellular to periplasm, no gene assigned.
- H+ [periplasm] + Hesperetin 3,7-Diglucuronide [periplasm] → H+ [cytosol] + Hesperetin 3,7-Diglucuronide [cytosol]. Glucuronate transport in via proton symport Hesperetin 3 7-Diglucuronide, periplasmatic, no gene assigned.
- Hesperetin 3-O-Glucuronide 7-Sulfate [extracellular space] ⇌ Hesperetin 3-O-Glucuronide 7-Sulfate [periplasm]. Hesperetin 3-O-Glucuronide 7-Sulfate diffusion extracellular to periplasm, no gene assigned.
- H+ [periplasm] + Hesperetin 3-O-Glucuronide 7-Sulfate [periplasm] → H+ [cytosol] + Hesperetin 3-O-Glucuronide 7-Sulfate [cytosol]. Glucuronate transport in via proton symport Hesperetin 3-O-Glucuronide 7-Sulfate, periplasmatic, no gene assigned.
- Hesperetin 3-O-Glucuronide (Aglycone Of Hesperidin) [extracellular space] ⇌ Hesperetin 3-O-Glucuronide (Aglycone Of Hesperidin) [periplasm]. Hesperetin 3-O-Glucuronide (Aglycone Of Hesperidin) diffusion extracellular to periplasm, no gene assigned.
- H+ [periplasm] + Hesperetin 3-O-Glucuronide (Aglycone Of Hesperidin) [periplasm] → H+ [cytosol] + Hesperetin 3-O-Glucuronide (Aglycone Of Hesperidin) [cytosol]. Glucuronate transport in via proton symport Hesperetin 3-O-Glucuronide (Aglycone Of Hesperidin), periplasmatic, no gene assigned.
- Hesperetin 3-O-Glucuronide (Aglycone Of Hesperidin) [cytosol] → Hesperetin 3-O-Glucuronide (Aglycone Of Hesperidin) [periplasm]. beta-glucuronidase reaction product export Hesperetin 3-O-Glucuronide (Aglycone Of Hesperidin), periplasmatic, no gene assigned.
- Hesperetin 3-O-Sulfate [cytosol] → Hesperetin 3-O-Sulfate [periplasm]. beta-glucuronidase reaction product export Hesperetin 3-O-Sulfate, periplasmatic, no gene assigned.
- Hesperetin 3-O-Sulfate [extracellular space] ⇌ Hesperetin 3-O-Sulfate [periplasm]. Hesperetin 3-O-Sulfate diffusion extracellular to periplasm, no gene assigned.
- Hesperetin 7-O-Glucuronide 3-Sulfate [extracellular space] ⇌ Hesperetin 7-O-Glucuronide 3-Sulfate [periplasm]. Hesperetin 7-O-Glucuronide 3-Sulfate diffusion extracellular to periplasm, no gene assigned.
- H+ [periplasm] + Hesperetin 7-O-Glucuronide 3-Sulfate [periplasm] → H+ [cytosol] + Hesperetin 7-O-Glucuronide 3-Sulfate [cytosol]. Glucuronate transport in via proton symport Hesperetin 7-O-Glucuronide 3-Sulfate, periplasmatic, no gene assigned.
- Hesperetin 7-O-Glucuronide (Aglycone Of Hesperidin) [extracellular space] ⇌ Hesperetin 7-O-Glucuronide (Aglycone Of Hesperidin) [periplasm]. Hesperetin 7-O-Glucuronide (Aglycone Of Hesperidin) diffusion extracellular to periplasm, no gene assigned.
- H+ [periplasm] + Hesperetin 7-O-Glucuronide (Aglycone Of Hesperidin) [periplasm] → H+ [cytosol] + Hesperetin 7-O-Glucuronide (Aglycone Of Hesperidin) [cytosol]. Glucuronate transport in via proton symport Hesperetin 7-O-Glucuronide (Aglycone Of Hesperidin), periplasmatic, no gene assigned.
- Hesperetin 7-O-Glucuronide (Aglycone Of Hesperidin) [cytosol] → Hesperetin 7-O-Glucuronide (Aglycone Of Hesperidin) [periplasm]. beta-glucuronidase reaction product export Hesperetin 7-O-Glucuronide (Aglycone Of Hesperidin), periplasmatic, no gene assigned.
- Hesperetin 7-O-Sulfate [cytosol] → Hesperetin 7-O-Sulfate [periplasm]. beta-glucuronidase reaction product export Hesperetin 7-O-Sulfate, periplasmatic, no gene assigned.
- Hesperetin 7-O-Sulfate [extracellular space] ⇌ Hesperetin 7-O-Sulfate [periplasm]. Hesperetin 7-O-Sulfate diffusion extracellular to periplasm, no gene assigned.
- Hesperetin [cytosol] → Hesperetin [periplasm]. beta-glucuronidase reaction product export Hesperetin, periplasmatic, no gene assigned.
- Hesperetin [extracellular space] ⇌ Hesperetin [periplasm]. Hesperetin diffusion extracellular to periplasm, no gene assigned.
- Hypoxanthine [extracellular space] ⇌ Hypoxanthine [periplasm]. Hypoxanthine diffusion extracellular to periplasm, no gene assigned.
- Hypoxanthine [periplasm] → Hypoxanthine [cytosol]. Hypoxanthine transport irreversible, periplasmatic, no gene assigned.
- H+ [extracellular space] ⇌ H+ [periplasm]. proton diffusion extracellular to periplasm, no gene assigned.
- ibuprofen acyl glucuronide [extracellular space] ⇌ ibuprofen acyl glucuronide [periplasm]. ibuprofen acyl glucuronide diffusion extracellular to periplasm, no gene assigned.
- H+ [periplasm] + ibuprofen acyl glucuronide [periplasm] → H+ [cytosol] + ibuprofen acyl glucuronide [cytosol]. Glucuronate transport in via proton symport ibuprofen acyl glucuronide, periplasmatic, no gene assigned.
- ibuprofen-S [cytosol] → ibuprofen-S [periplasm]. beta-glucuronidase reaction product export ibuprofen-S, periplasmatic, no gene assigned.
- ibuprofen-S [extracellular space] ⇌ ibuprofen-S [periplasm]. ibuprofen-S diffusion extracellular to periplasm, no gene assigned.
- L-Idonate [extracellular space] ⇌ L-Idonate [periplasm]. L-Idonate diffusion extracellular to periplasm, no gene assigned.
- H+ [periplasm] + L-Idonate [periplasm] ⇌ H+ [cytosol] + L-Idonate [cytosol]. L-idonate transport via proton symport, reversible, periplasmatic (EC 3.6.3), no gene assigned.
- L-isoleucine [extracellular space] ⇌ L-isoleucine [periplasm]. L-isoleucine diffusion extracellular to periplasm, no gene assigned.
- ATP [cytosol] + H2O [cytosol] + L-isoleucine [periplasm] → ADP [cytosol] + H+ [cytosol] + L-isoleucine [cytosol] + phosphate [cytosol]. L-isoleucine transport via ABC system, periplasmatic, no gene assigned.
- H+ [periplasm] + L-isoleucine [periplasm] ⇌ H+ [cytosol] + L-isoleucine [cytosol]. L-isoleucine reversible transport via proton symport, periplasmatic, no gene assigned.
- Indomethacin Glucuronide [extracellular space] ⇌ Indomethacin Glucuronide [periplasm]. Indomethacin Glucuronide diffusion extracellular to periplasm, no gene assigned.
- H+ [periplasm] + Indomethacin Glucuronide [periplasm] → H+ [cytosol] + Indomethacin Glucuronide [cytosol]. Glucuronate transport in via proton symport Indomethacin Glucuronide, periplasmatic, no gene assigned.
- Indomethacin [cytosol] → Indomethacin [periplasm]. beta-glucuronidase reaction product export Indomethacin, periplasmatic, no gene assigned.
- Indomethacin [extracellular space] ⇌ Indomethacin [periplasm]. Indomethacin diffusion extracellular to periplasm, no gene assigned.
- indole-3-acetate [extracellular space] ⇌ indole-3-acetate [periplasm]. indole-3-acetate diffusion extracellular to periplasm, no gene assigned.
- H+ [periplasm] + indole-3-acetate [periplasm] ⇌ H+ [cytosol] + indole-3-acetate [cytosol]. Indole-3-acetate transport in via proton symport reversible, periplasmatic, no gene assigned.
- Indole [extracellular space] ⇌ Indole [periplasm]. Indole diffusion extracellular to periplasm, no gene assigned.
- H+ [periplasm] + Indole [periplasm] ⇌ H+ [cytosol] + Indole [cytosol]. Indole transport via proton symport, reversible, periplasmatic, no gene assigned.
- Inosine [extracellular space] ⇌ Inosine [periplasm]. Inosine diffusion extracellular to periplasm, no gene assigned.
- H+ [periplasm] + Inosine [periplasm] ⇌ H+ [cytosol] + Inosine [cytosol]. Inosine Transport in via Proton Symport, Reversible, periplasmatic, no gene assigned.
- Indanyl Glucuronide M1 [extracellular space] ⇌ Indanyl Glucuronide M1 [periplasm]. Indanyl Glucuronide M1 diffusion extracellular to periplasm, no gene assigned.
- H+ [periplasm] + Indanyl Glucuronide M1 [periplasm] → H+ [cytosol] + Indanyl Glucuronide M1 [cytosol]. Glucuronate transport in via proton symport Indanyl Glucuronide M1, periplasmatic, no gene assigned.
- Indinavir [cytosol] → Indinavir [periplasm]. beta-glucuronidase reaction product export Indinavir, periplasmatic, no gene assigned.
- Indinavir [extracellular space] ⇌ Indinavir [periplasm]. Indinavir diffusion extracellular to periplasm, no gene assigned.
- Isethionic acid [extracellular space] ⇌ Isethionic acid [periplasm]. Isethionic acid diffusion extracellular to periplasm, no gene assigned.
- ATP [cytosol] + H2O [cytosol] + Isethionic acid [periplasm] → ADP [cytosol] + H+ [cytosol] + Isethionic acid [cytosol] + phosphate [cytosol]. isethionate transport via ABC system, periplasmatic, no gene assigned.
- Isoniazid [extracellular space] ⇌ Isoniazid [periplasm]. Isoniazid diffusion extracellular to periplasm, no gene assigned.
- Isoniazid [periplasm] ⇌ Isoniazid [cytosol]. Isoniazid permease, periplasmatic, no gene assigned.
- Isosorbide 5-Mononitrate 2-Beta-D-Glucuronide [extracellular space] ⇌ Isosorbide 5-Mononitrate 2-Beta-D-Glucuronide [periplasm]. Isosorbide 5-Mononitrate 2-Beta-D-Glucuronide diffusion extracellular to periplasm, no gene assigned.
- H+ [periplasm] + Isosorbide 5-Mononitrate 2-Beta-D-Glucuronide [periplasm] → H+ [cytosol] + Isosorbide 5-Mononitrate 2-Beta-D-Glucuronide [cytosol]. Glucuronate transport in via proton symport Isosorbide 5-Mononitrate 2-Beta-D-Glucuronide, periplasmatic, no gene assigned.
- Isosorbide 5-Mononitrate [cytosol] → Isosorbide 5-Mononitrate [periplasm]. beta-glucuronidase reaction product export Isosorbide 5-Mononitrate, periplasmatic, no gene assigned.
- Isosorbide 5-Mononitrate [extracellular space] ⇌ Isosorbide 5-Mononitrate [periplasm]. Isosorbide 5-Mononitrate  diffusion extracellular to periplasm, no gene assigned.
- Ketoprofen Glucuronide [extracellular space] ⇌ Ketoprofen Glucuronide [periplasm]. Ketoprofen Glucuronide diffusion extracellular to periplasm, no gene assigned.
- H+ [periplasm] + Ketoprofen Glucuronide [periplasm] → H+ [cytosol] + Ketoprofen Glucuronide [cytosol]. Glucuronate transport in via proton symport Ketoprofen Glucuronide, periplasmatic, no gene assigned.
- Ketoprofen (2-(3-Benzoylphenyl)Propionic Acid) [cytosol] → Ketoprofen (2-(3-Benzoylphenyl)Propionic Acid) [periplasm]. beta-glucuronidase reaction product export Ketoprofen (2-(3-Benzoylphenyl)Propionic Acid), periplasmatic, no gene assigned.
- Ketoprofen (2-(3-Benzoylphenyl)Propionic Acid) [extracellular space] ⇌ Ketoprofen (2-(3-Benzoylphenyl)Propionic Acid) [periplasm]. Ketoprofen (2-(3-Benzoylphenyl)Propionic Acid) diffusion extracellular to periplasm, no gene assigned.
- potassium [extracellular space] ⇌ potassium [periplasm]. potassium diffusion extracellular to periplasm, no gene assigned.
- potassium [periplasm] ⇌ potassium [cytosol]. potassium transport via uniport reversible (facilitated diffusion), periplasmatic, no gene assigned.
- H+ [periplasm] + potassium [cytosol] → H+ [cytosol] + potassium [periplasm]. potassium proton antiporter irreversible, periplasmatic, no gene assigned.
- Lactulose [extracellular space] ⇌ Lactulose [periplasm]. Lactulose diffusion extracellular to periplasm, no gene assigned.
- H+ [periplasm] + Lactulose [periplasm] ⇌ H+ [cytosol] + Lactulose [cytosol]. Lactulose transport via proton symport, periplasmatic, no gene assigned.
- D-lactate [extracellular space] ⇌ D-lactate [periplasm]. D-lactate diffusion extracellular to periplasm, no gene assigned.
- H+ [periplasm] + D-lactate [periplasm] ⇌ H+ [cytosol] + D-lactate [cytosol]. D-Lactate Transport via Proton Symport, periplasmatic, no gene assigned.
- L-lactate [extracellular space] ⇌ L-lactate [periplasm]. L-lactate diffusion extracellular to periplasm, no gene assigned.
- H+ [periplasm] + L-lactate [periplasm] ⇌ H+ [cytosol] + L-lactate [cytosol]. L-Lactate Reversible Transport via Proton Symport, periplasmatic, no gene assigned.
- Lactose [extracellular space] ⇌ Lactose [periplasm]. Lactose diffusion extracellular to periplasm, no gene assigned.
- ATP [cytosol] + H2O [cytosol] + Lactose [periplasm] → ADP [cytosol] + H+ [cytosol] + Lactose [cytosol] + phosphate [cytosol]. lactose transport via ABC system (import), periplasmatic, no gene assigned.
- H+ [periplasm] + Lactose [periplasm] ⇌ H+ [cytosol] + Lactose [cytosol]. Lactose transport via proton symport, periplasmatic, no gene assigned.
- L-cysteate(1-) [extracellular space] ⇌ L-cysteate(1-) [periplasm]. L-cysteate(1-) diffusion extracellular to periplasm, no gene assigned.
- L-cysteate(1-) [periplasm] + ATP [cytosol] + H2O [cytosol] → L-cysteate(1-) [cytosol] + ADP [cytosol] + H+ [cytosol] + phosphate [cytosol]. L-cysteate transport via ABC system, periplasmatic, no gene assigned.
- L-leucine [extracellular space] ⇌ L-leucine [periplasm]. L-leucine diffusion extracellular to periplasm, no gene assigned.
- ATP [cytosol] + H2O [cytosol] + L-leucine [periplasm] → ADP [cytosol] + H+ [cytosol] + L-leucine [cytosol] + phosphate [cytosol]. L-leucine transport via ABC system, periplasmatic, no gene assigned.
- H+ [periplasm] + L-leucine [periplasm] ⇌ H+ [cytosol] + L-leucine [cytosol]. L-leucine reversible transport via proton symport, periplasmatic, no gene assigned.
- Losartan-E3174/ losartan-M6 [cytosol] → Losartan-E3174/ losartan-M6 [periplasm]. beta-glucuronidase reaction product export Losartan-E3174/ losartan-M6, periplasmatic, no gene assigned.
- Losartan-E3174/ losartan-M6 [extracellular space] ⇌ Losartan-E3174/ losartan-M6 [periplasm]. Losartan-E3174/ losartan-M6 diffusion extracellular to periplasm, no gene assigned.
- Losartan-N1-glucuronide [extracellular space] ⇌ Losartan-N1-glucuronide [periplasm]. Losartan-N1-glucuronide diffusion extracellular to periplasm, no gene assigned.
- H+ [periplasm] + Losartan-N1-glucuronide [periplasm] → H+ [cytosol] + Losartan-N1-glucuronide [cytosol]. Glucuronate transport in via proton symport Losartan-N1-glucuronide, periplasmatic, no gene assigned.
- Losartan-M4 (glucuronide derivative) [extracellular space] ⇌ Losartan-M4 (glucuronide derivative) [periplasm]. Losartan-M4 (glucuronide derivative) diffusion extracellular to periplasm, no gene assigned.
- H+ [periplasm] + Losartan-M4 (glucuronide derivative) [periplasm] → H+ [cytosol] + Losartan-M4 (glucuronide derivative) [cytosol]. Glucuronate transport in via proton symport Losartan-M4 (glucuronide derivative), periplasmatic, no gene assigned.
- Losartan-N2-glucuronide / Losartan-M7 [extracellular space] ⇌ Losartan-N2-glucuronide / Losartan-M7 [periplasm]. Losartan-N2-glucuronide / Losartan-M7 diffusion extracellular to periplasm, no gene assigned.
- H+ [periplasm] + Losartan-N2-glucuronide / Losartan-M7 [periplasm] → H+ [cytosol] + Losartan-N2-glucuronide / Losartan-M7 [cytosol]. Glucuronate transport in via proton symport Losartan-N2-glucuronide / Losartan-M7, periplasmatic, no gene assigned.
- Losartan [cytosol] → Losartan [periplasm]. beta-glucuronidase reaction product export Losartan, periplasmatic, no gene assigned.
- Losartan [extracellular space] ⇌ Losartan [periplasm]. Losartan diffusion extracellular to periplasm, no gene assigned.
- Glycodeoxycholic Acid [extracellular space] ⇌ Glycodeoxycholic Acid [periplasm]. Glycodeoxycholic Acid diffusion extracellular to periplasm, no gene assigned.
- Maltohexaose [extracellular space] ⇌ Maltohexaose [periplasm]. Maltohexaose diffusion extracellular to periplasm, no gene assigned.
- ATP [cytosol] + H2O [cytosol] + Maltohexaose [periplasm] → ADP [cytosol] + H+ [cytosol] + Maltohexaose [cytosol] + phosphate [cytosol]. maltohexaose transport via ABC system, periplasmatic, no gene assigned.
- maltotriose [extracellular space] ⇌ maltotriose [periplasm]. maltotriose diffusion extracellular to periplasm, no gene assigned.
- ATP [cytosol] + H2O [cytosol] + maltotriose [periplasm] → ADP [cytosol] + H+ [cytosol] + maltotriose [cytosol] + phosphate [cytosol]. Maltotriose transport via ABC system, periplasmatic (EC 3.6.3), no gene assigned.
- Maltose [extracellular space] ⇌ Maltose [periplasm]. Maltose diffusion extracellular to periplasm, no gene assigned.
- ATP [cytosol] + H2O [cytosol] + Maltose [periplasm] → ADP [cytosol] + H+ [cytosol] + Maltose [cytosol] + phosphate [cytosol]. maltose transport via ABC system, periplasmatic (EC 3.6.3.19), no gene assigned.
- Maltose [periplasm] + Phosphoenolpyruvate [cytosol] → Maltose 6-phosphate [cytosol] + Pyruvate [cytosol]. maltose transport via PEP:Pyr PTS, periplasmatic, no gene assigned.
- L-malate [extracellular space] ⇌ L-malate [periplasm]. (S)-malate(2-) diffusion extracellular to periplasm, no gene assigned.
- 2 H+ [periplasm] + L-malate [periplasm] → 2 H+ [cytosol] + L-malate [cytosol]. Malate transport via proton symport (2 H), periplasmatic, no gene assigned.
- H+ [periplasm] + L-malate [periplasm] ⇌ H+ [cytosol] + L-malate [cytosol]. L-malate reversible transport via proton symport, periplasmatic, no gene assigned.
- D-Mannose 6-phosphate [extracellular space] ⇌ D-Mannose 6-phosphate [periplasm]. D-Mannose 6-phosphate diffusion extracellular to periplasm, no gene assigned.
- D-Mannose 6-phosphate [periplasm] + 2 phosphate [cytosol] → D-Mannose 6-phosphate [cytosol] + 2 phosphate [periplasm]. Mannose-6-phosphate transport via phosphate antiport, periplasmatic, no gene assigned.
- mannotriose (beta-1,4) [extracellular space] ⇌ mannotriose (beta-1,4) [periplasm]. mannotriose (beta-1,4) diffusion extracellular to periplasm, no gene assigned.
- ATP [cytosol] + H2O [cytosol] + mannotriose (beta-1,4) [periplasm] → ADP [cytosol] + H+ [cytosol] + mannotriose (beta-1,4) [cytosol] + phosphate [cytosol]. mannotriose transport via ABC transporter, periplasmatic, no gene assigned.
- D-Mannose [extracellular space] ⇌ D-Mannose [periplasm]. D-Mannose diffusion extracellular to periplasm, no gene assigned.
- ATP [cytosol] + H2O [cytosol] + D-Mannose [periplasm] → ADP [cytosol] + H+ [cytosol] + D-Mannose [cytosol] + phosphate [cytosol]. mannose transport via ABC transporter, periplasmatic, no gene assigned.
- D-Mannose [periplasm] + Phosphoenolpyruvate [cytosol] → D-Mannose 6-phosphate [cytosol] + Pyruvate [cytosol]. D-mannose transport via PEP:Pyr PTS, periplasmatic, no gene assigned.
- Midazolam-Glucuronide [extracellular space] ⇌ Midazolam-Glucuronide [periplasm]. Midazolam-Glucuronide diffusion extracellular to periplasm, no gene assigned.
- H+ [periplasm] + Midazolam-Glucuronide [periplasm] → H+ [cytosol] + Midazolam-Glucuronide [cytosol]. Glucuronate transport in via proton symport Midazolam-glucuronide, periplasmatic, no gene assigned.
- Midazolam Glucuronide [extracellular space] ⇌ Midazolam Glucuronide [periplasm]. Midazolam Glucuronide diffusion extracellular to periplasm, no gene assigned.
- H+ [periplasm] + Midazolam Glucuronide [periplasm] → H+ [cytosol] + Midazolam Glucuronide [cytosol]. Glucuronate transport in via proton symport Midazolam Glucuronide, periplasmatic, no gene assigned.
- Midazolam [cytosol] → Midazolam [periplasm]. beta-glucuronidase reaction product export Midazolam, periplasmatic, no gene assigned.
- Midazolam [extracellular space] ⇌ Midazolam [periplasm]. Midazolam diffusion extracellular to periplasm, no gene assigned.
- Melibiose [extracellular space] ⇌ Melibiose [periplasm]. Melibiose diffusion extracellular to periplasm, no gene assigned.
- H+ [periplasm] + Melibiose [periplasm] ⇌ H+ [cytosol] + Melibiose [cytosol]. Melibiose transport in via symport, reversible, periplasmatic, no gene assigned.
- methanol [extracellular space] ⇌ methanol [periplasm]. methanol diffusion extracellular to periplasm, no gene assigned.
- methanol [periplasm] ⇌ methanol [cytosol]. Methanol Diffusion, periplasmatic, no gene assigned.
- L-methionyl-L-alanine [extracellular space] ⇌ L-methionyl-L-alanine [periplasm]. L-methionyl-L-alanine diffusion extracellular to periplasm, no gene assigned.
- ATP [cytosol] + H2O [cytosol] + L-methionyl-L-alanine [periplasm] → ADP [cytosol] + H+ [cytosol] + L-methionyl-L-alanine [cytosol] + phosphate [cytosol]. L-methionyl-L-alanine transport via ABC system, periplasmatic, no gene assigned.
- L-methionine-R-sulfoxide [extracellular space] ⇌ L-methionine-R-sulfoxide [periplasm]. L-methionine-R-sulfoxide diffusion extracellular to periplasm, no gene assigned.
- ATP [cytosol] + H2O [cytosol] + L-methionine-R-sulfoxide [periplasm] → ADP [cytosol] + H+ [cytosol] + L-methionine-R-sulfoxide [cytosol] + phosphate [cytosol]. L-methionine R-oxide transport via ABC system, periplasmatic, no gene assigned.
- L-Methionine Sulfoxide [extracellular space] ⇌ L-Methionine Sulfoxide [periplasm]. L-Methionine Sulfoxide diffusion extracellular to periplasm, no gene assigned.
- ATP [cytosol] + H2O [cytosol] + L-Methionine Sulfoxide [periplasm] → ADP [cytosol] + H+ [cytosol] + L-Methionine Sulfoxide [cytosol] + phosphate [cytosol]. L-methionine S-oxide transport via ABC system, periplasmatic, no gene assigned.
- D-Methionine [extracellular space] ⇌ D-Methionine [periplasm]. D-Methionine diffusion extracellular to periplasm, no gene assigned.
- ATP [cytosol] + H2O [cytosol] + D-Methionine [periplasm] → ADP [cytosol] + H+ [cytosol] + D-Methionine [cytosol] + phosphate [cytosol]. D-methionine transport via ABC system, periplasmatic, no gene assigned.
- L-methionine [extracellular space] ⇌ L-methionine [periplasm]. L-methionine diffusion extracellular to periplasm, no gene assigned.
- magnesium [extracellular space] ⇌ magnesium [periplasm]. magnesium diffusion extracellular to periplasm, no gene assigned.
- ATP [cytosol] + H2O [cytosol] + magnesium [periplasm] → ADP [cytosol] + H+ [cytosol] + magnesium [cytosol] + phosphate [cytosol]. magnesium transport via ABC system, periplasmatic, no gene assigned.
- magnesium [cytosol] ⇌ magnesium [periplasm]. magnesium transport in/out via permease (no H+), periplasmatic, no gene assigned.
- Misonidazole Glucuronide [extracellular space] ⇌ Misonidazole Glucuronide [periplasm]. Misonidazole Glucuronide diffusion extracellular to periplasm, no gene assigned.
- H+ [periplasm] + Misonidazole Glucuronide [periplasm] → H+ [cytosol] + Misonidazole Glucuronide [cytosol]. Glucuronate transport in via proton symport Misonidazole Glucuronide, periplasmatic, no gene assigned.
- Misonidazole [cytosol] → Misonidazole [periplasm]. beta-glucuronidase reaction product export Misonidazole, periplasmatic, no gene assigned.
- Misonidazole [extracellular space] ⇌ Misonidazole [periplasm]. Misonidazole diffusion extracellular to periplasm, no gene assigned.
- Menaquinone 8 [cytosol] ⇌ Menaquinone 8 [periplasm]. Menaquinone Secretion/ Uptake (Menaquinone 8), periplasmatic, no gene assigned.
- Menaquinone 8 [extracellular space] ⇌ Menaquinone 8 [periplasm]. Menaquinone 8 diffusion extracellular to periplasm, no gene assigned.
- Mn2+ [extracellular space] ⇌ Mn2+ [periplasm]. Mn2+ diffusion extracellular to periplasm, no gene assigned.
- H+ [periplasm] + Mn2+ [periplasm] → H+ [cytosol] + Mn2+ [cytosol]. manganese transport in via proton symport, periplasmatic, no gene assigned.
- D-Mannitol [extracellular space] ⇌ D-Mannitol [periplasm]. D-Mannitol diffusion extracellular to periplasm, no gene assigned.
- D-Mannitol [periplasm] + Phosphoenolpyruvate [cytosol] → D-Mannitol 1-phosphate [cytosol] + Pyruvate [cytosol]. mannitol transport via PEP:Pyr PTS, periplasmatic, no gene assigned.

Subsystem: Transport, periplasmatic